Pathway: beta-Lactam resistance - Burkholderia sp. CCGE1003
KEGG pathway bgf01501
Organism: Burkholderia sp. CCGE1003 (Prokaryotes > Bacteria > Betaproteobacteria > Burkholderia)
Projected from a reference pathway through KEGG orthologs, so not all of it need apply to this organism.
Class: Human Diseases > Drug resistance: antimicrobial

Interactions and regulation (reference wiring, genes placed by orthology):
  Key: -> activation, -| inhibition, => induced expression, =| repressed expression, --- binding, -+- dissociation, ..> indirect effect, -/- lost interaction, ... state change.
  UDPMurNAc(oyl-L-Ala-D-gamma-Glu-L-Lys-D-Ala-D-Ala) -| BC1003_4915 [ampR]
  BC1003_4915 [ampR] =| BC1003_5870 [ampC]
  BC1003_5890 [ompU] -> beta-Lactam antibiotics
  beta-Lactam antibiotics -| BC1003_1707 [mrcA]/BC1003_3201 [mrcA]/BC1003_1890 [mrcA]; BC1003_0085 [mrdA]; BC1003_3062 [ftsI]/BC1003_4282 [ftsI]; the complex of BC1003_4710 [acrB]/BC1003_2842 [acrB] + BC1003_2843 [acrA]/BC1003_4711 [acrA] + BC1003_2612 [tolC] group (BC1003_2612 [tolC], BC1003_4709 [oprM], BC1003_2841 [oprM], BC1003_1730 [oprM], BC1003_4905 [oprM])
  beta-Lactam antibiotics -> BC1003_0095 [ampG]; BC1003_5213 [oppA] group (BC1003_5213 [oppA], BC1003_5212 [oppB], BC1003_5211 [oppC], BC1003_5210 [oppD], BC1003_5209 [oppF]) (indirect effect)
  BC1003_5213 [oppA] group -> BC1003_2502 [nagZ] (indirect effect)
  BC1003_0095 [ampG] -> BC1003_2502 [nagZ] (indirect effect)
  BC1003_2502 [nagZ] -| BC1003_4915 [ampR] (indirect effect)
  BC1003_5870 [ampC] -| beta-Lactam antibiotics
  BC1003_4916 [penP] -| beta-Lactam antibiotics

Genes:
  BC1003_5890: porin Gram-negative type [K08720]
  BC1003_0095: major facilitator superfamily MFS_1 [K08218]
  BC1003_2502: glycoside hydrolase family 3 domain protein [K01207; EC 3.2.1.52]
  BC1003_4915: transcriptional regulator, LysR family [K17850]
  BC1003_5870: Beta-lactamase [K01467; EC 3.5.2.6]
  BC1003_5213: extracellular solute-binding protein family 5 [K15580]
  BC1003_5212: binding-protein-dependent transport systems inner membrane component [K15581]
  BC1003_5211: binding-protein-dependent transport systems inner membrane component [K15582]
  BC1003_5210: oligopeptide/dipeptide ABC transporter, ATPase subunit [K15583]
  BC1003_5209: oligopeptide/dipeptide ABC transporter, ATPase subunit [K10823]
  BC1003_4916: Beta-lactamase [K17836; EC 3.5.2.6]
  BC1003_2843: efflux transporter, RND family, MFP subunit [K03585]
  BC1003_4711: efflux transporter, RND family, MFP subunit [K03585]
  BC1003_4710: transporter, hydrophobe/amphiphile efflux-1 (HAE1) family [K18138]
  BC1003_2842: transporter, hydrophobe/amphiphile efflux-1 (HAE1) family [K18138]
  BC1003_4709: RND efflux system, outer membrane lipoprotein, NodT family [K18139]
  BC1003_2841: RND efflux system, outer membrane lipoprotein, NodT family [K18139]
  BC1003_1730: RND efflux system, outer membrane lipoprotein, NodT family [K18139]
  BC1003_4905: RND efflux system, outer membrane lipoprotein, NodT family [K18139]
  BC1003_2612: type I secretion outer membrane protein, TolC family [K12340]
  BC1003_1707: Peptidoglycan glycosyltransferase [K05366; EC 2.4.99.28, 3.4.16.4]
  BC1003_3201: penicillin-binding protein, 1A family [K05366; EC 2.4.99.28, 3.4.16.4]
  BC1003_1890: penicillin-binding protein, 1A family [K05366; EC 2.4.99.28, 3.4.16.4]
  BC1003_0085: penicillin-binding protein 2 [K05515; EC 3.4.16.4]
  BC1003_3062: Peptidoglycan glycosyltransferase [K03587; EC 3.4.16.4]
  BC1003_4282: Peptidoglycan glycosyltransferase [K03587; EC 3.4.16.4]
